"Alanine and Aspartate Metabolism" in an organism or community that the file does not name
Subsystem of iPfu, Genome-scale metabolic model of Pyrococcus furiosus Strain DSM 3638 (zhanglab/GEM-iPfu), a genome-scale metabolic model of an organism or community that the file does not name. It holds 9 reactions and 10 genes.

1. L-Aspartate-4-semialdehyde:NADP+ oxidoreductase (phosphorylating), EC 1.2.1.11
   NADP + Phosphate + L-Aspartate 4-semialdehyde <-> NADPH + Proton (H+) + 4-Phospho-L-aspartate  (cytosol)
   Genes: PF1056

2. L-Alanine:tRNA(Ala) ligase (AMP-forming), EC 6.1.1.7
   ATP + L-Alanine (Ala-L) + tRNA(Ala) <-> Diphosphate + AMP + L-Alanyl-tRNA(Ala)  (cytosol)
   Genes: PF0270

3. Aspartyl dipeptidase, EC 3.4.19.5
   H2O + aspartate dipeptide <-> L-Aspartic acid (Asp-L) + Proteinogenic amino acid  (cytosol)
   Genes: PF0142

4. L-aspartate:L-glutamine amido-ligase (AMP-forming), EC 6.3.5.4
   H2O + ATP + L-Aspartic acid (Asp-L) + L-Glutamine (Gln-L) -> Diphosphate + AMP + L-Glutamic acid (Glu-L) + L-Asparagine (Asn-L)  (cytosol)
   Genes: PF1071
   Evidence: PMID 19900465

5. L-Asparagine amidohydrolase, EC 3.5.1.1
   H2O + L-Asparagine (Asn-L) -> Ammonia + L-Aspartic acid (Asp-L)  (cytosol)
   Genes: PF2047

6. IMP:L-aspartate ligase (GDP-forming), EC 6.3.4.4
   GTP + L-Aspartic acid (Asp-L) + IMP -> Phosphate + GDP + N6-(1,2-Dicarboxyethyl)-AMP  (cytosol)
   Genes: PF0308

7. N6-(1,2-dicarboxyethyl)AMP AMP-lyase (fumarate-forming), EC 4.3.2.2
   N6-(1,2-Dicarboxyethyl)-AMP -> AMP + Fumarate  (cytosol)
   Genes: PF0667

8. carbamoyl-phosphate:L-aspartate carbamoyltransferase, EC 2.1.3.2
   L-Aspartic acid (Asp-L) + Carbamoyl phosphate (Cbp) <-> Phosphate + N-Carbamoyl-L-aspartate (Cbasp)  (cytosol)
   Genes: PF0599 and PF0598

9. L-Aspartate:tRNA(Asp) ligase (AMP-forming), EC 6.1.1.12, 6.1.1.23
   ATP + L-Aspartic acid (Asp-L) + tRNA(Asp) <-> Diphosphate + AMP + L-Aspartyl-tRNA(Asp)  (cytosol)
   Genes: PF0869

Genes: PF2047, PF1071, PF0667, PF0308, PF0599, PF0598, PF1056, PF0270, PF0869, PF0142